filtered-Reactions.tbl (DriesClose/Validation-PaRMMoSaHN): guanosine deoxyribonucleotides de novo biosynthesis I
Organism: an organism or community that the file does not name
17 reactions and 3 genes.

1. ATP:2'-deoxy-5-hydroxymethylcytidine-5'-diphosphate phosphotransferase, EC 2.7.4.6
   ATP + 2'-Deoxy-5-hydroxymethylcytidine-5'-diphosphate <=> ADP + 2'-Deoxy-5-hydroxymethylcytidine-5'-triphosphate  (cytosol)
   Genes: OCPOBL_24870
   KEGG R00139; MetaNetX MNXR106405

2. ATP:UDP phosphotransferase, EC 2.7.4.6
   ATP + UDP <=> ADP + UTP  (cytosol)
   Genes: OCPOBL_24870
   KEGG R00156; MetaNetX MNXR101935

3. ATP:GDP phosphotransferase, EC 2.7.4.6
   ATP + GDP <=> ADP + GTP  (cytosol)
   Genes: OCPOBL_24870
   KEGG R00330; MetaNetX MNXR96119

4. ATP:nucleoside-diphosphate phosphotransferase, EC 2.7.4.6
   ATP + NDP <=> ADP + NTP  (cytosol)
   Genes: OCPOBL_24870
   KEGG R00331; MetaNetX MNXR106478

5. ATP:CDP phosphotransferase, EC 2.7.4.6
   ATP + CDP <=> ADP + CTP  (cytosol)
   Genes: OCPOBL_24870
   KEGG R00570; MetaNetX MNXR101936

6. ATP:IDP phosphotransferase, EC 2.7.4.6
   ATP + IDP <=> ADP + ITP  (cytosol)
   Genes: OCPOBL_24870
   KEGG R00722; MetaNetX MNXR101941

7. ATP:dTDP phosphotransferase, EC 2.7.4.6
   ATP + dTDP <=> ADP + TTP  (cytosol)
   Genes: OCPOBL_24870
   KEGG R02093; MetaNetX MNXR101937

8. ATP:dIDP phosphotransferase, EC 2.7.4.6
   ATP + dIDP <=> ADP + dITP  (cytosol)
   Genes: OCPOBL_24870
   KEGG R03530; MetaNetX MNXR101934

9. ATP:dADP phosphotransferase, EC 2.7.4.6
   ATP + dADP <=> ADP + dATP  (cytosol)
   Genes: OCPOBL_24870
   KEGG R01137; MetaNetX MNXR101940

10. ATP:dGDP phosphotransferase, EC 2.7.4.6
   ATP + dGDP <=> ADP + dGTP  (cytosol)
   Genes: OCPOBL_24870
   KEGG R01857; MetaNetX MNXR96118

11. ATP:dCDP phosphotransferase, EC 2.7.4.6
   ATP + dCDP <=> ADP + dCTP  (cytosol)
   Genes: OCPOBL_24870
   KEGG R02326; MetaNetX MNXR101939

12. ATP:dUDP phosphotransferase, EC 2.7.4.6
   ATP + dUDP <=> ADP + dUTP  (cytosol)
   Genes: OCPOBL_24870
   KEGG R02331; MetaNetX MNXR101938

13. 2'-Deoxyadenosine 5'-diphosphate:oxidized-thioredoxin 2'-oxidoreductase, EC 1.17.4.1
   ADP + trdrd => H2O + dADP + trdox  (cytosol)
   Genes: OCPOBL_02510 and OCPOBL_02515
   KEGG R02017; MetaNetX MNXR104060

14. 2'-Deoxyribonucleoside diphosphate:oxidized-thioredoxin 2'-oxidoreductase, EC 1.17.4.1
   H2O + trdox + 2'-Deoxyribonucleoside diphosphate <=> trdrd + Ribonucleoside diphosphate  (cytosol)
   Genes: OCPOBL_02510 and OCPOBL_02515
   KEGG R04294; MetaNetX MNXR108790

15. 2'-Deoxyguanosine 5'-diphosphate:oxidized-thioredoxin 2'-oxidoreductase, EC 1.17.4.1
   GDP + trdrd => H2O + dGDP + trdox  (cytosol)
   Genes: OCPOBL_02510 and OCPOBL_02515
   KEGG R02019; MetaNetX MNXR104062

16. 2'-Deoxyuridine 5'-diphosphate:oxidized-thioredoxin 2'-oxidoreductase, EC 1.17.4.1
   UDP + trdrd => H2O + dUDP + trdox  (cytosol)
   Genes: OCPOBL_02510 and OCPOBL_02515
   KEGG R02018; MetaNetX MNXR104066

17. 2'-Deoxycytidine diphosphate:oxidized-thioredoxin 2'-oxidoreductase, EC 1.17.4.1
   CDP + trdrd => H2O + dCDP + trdox  (cytosol)
   Genes: OCPOBL_02510 and OCPOBL_02515
   KEGG R02024; MetaNetX MNXR104064

Genes: OCPOBL_24870, OCPOBL_02510, OCPOBL_02515